Pathway: Biosynthesis of secondary metabolites - Klebsiella pneumoniae subsp. pneumoniae KPNIH27 (part 2 of 2)
KEGG pathway kpz01110
Organism: Klebsiella pneumoniae subsp. pneumoniae KPNIH27 (Prokaryotes > Bacteria > Enterobacteria > Klebsiella)
The steps and any description are KEGG's general ones. This genome's genes are matched to them by orthology.
Only part of this genome's gene assignments is listed here.

Further reactions:
- Diacetyl <=> (S)-Acetoin. Diacetyl + NADH + H+ <=> (S)-Acetoin + NAD+ (R09078, EC 1.1.1.304). Catalysed by meso-butanediol dehydrogenase / (S,S)-butanediol dehydrogenase / diacetyl reductase: KPNIH27_06605, KPNIH27_14560, KPNIH27_29425.
- L-Valine <=> 3-Methyl-2-oxobutanoic acid. L-Valine + Pyruvate <=> 3-Methyl-2-oxobutanoic acid + L-Alanine (R01215, EC 2.6.1.66). Catalysed by valine--pyruvate aminotransferase: avtA (KPNIH27_24310).
- 2-Oxoglutarate <=> Succinyl-CoA. 2-Oxoglutarate + CoA + NAD+ <=> Succinyl-CoA + CO2 + NADH + H+ (R08549, EC 1.2.1.105). Catalysed by 2-oxoglutarate dehydrogenase E1 component: KPNIH27_07335; dihydrolipoyl dehydrogenase: KPNIH27_04065, KPNIH27_04800; 2-oxoglutarate dehydrogenase E2 component (dihydrolipoamide succinyltransferase): KPNIH27_07340.
- L-Glutamate <=> 2-Oxoglutarate. 2 L-Glutamate + NADP+ <=> L-Glutamine + 2-Oxoglutarate + NADPH + H+ (R00114, EC 1.4.1.13). Catalysed by glutamate synthase (NADPH) large chain: gltB (KPNIH27_22760).
- L-Glutamate <=> N-Acetyl-L-glutamate. Acetyl-CoA + L-Glutamate <=> CoA + N-Acetyl-L-glutamate (R00259, EC 2.3.1.1). Catalysed by amino-acid N-acetyltransferase: KPNIH27_20785.
- L-Glutamate + L-Aspartate 4-semialdehyde <=> 2-Oxoglutarate + L-2,4-Diaminobutanoate (R06977, EC 2.6.1.76). Catalysed by diaminobutyrate-2-oxoglutarate transaminase: KPNIH27_13225.
- Links L-2,4-Diaminobutanoate and 1,3-Diaminopropane. L-2,4-Diaminobutanoate <=> 1,3-Diaminopropane + CO2 (R07650, EC 4.1.1.86). Catalysed by L-2,4-diaminobutyrate decarboxylase: KPNIH27_13230.
- Uroporphyrinogen I <=> Coproporphyrinogen I. Uroporphyrinogen I <=> Coproporphyrinogen I + 4 CO2 (R04972, EC 4.1.1.37). Catalysed by uroporphyrinogen decarboxylase: hemE.
- 3-Phospho-D-glycerate <=> 3-Phospho-D-glyceroyl phosphate. ATP + 3-Phospho-D-glycerate <=> ADP + 3-Phospho-D-glyceroyl phosphate (R01512, EC 2.7.2.3). Catalysed by phosphoglycerate kinase: KPNIH27_21430.
- 3-Phospho-D-glycerate <=> 3-Phosphonooxypyruvate. 3-Phospho-D-glycerate + NAD+ <=> 3-Phosphonooxypyruvate + NADH + H+ (R01513, EC 1.1.1.95). Catalysed by D-3-phosphoglycerate dehydrogenase / 2-oxoglutarate reductase: KPNIH27_06835, KPNIH27_12415, KPNIH27_21395.
- L-Serine <=> Pyruvate. L-Serine <=> Pyruvate + Ammonia (R00220, EC 4.3.1.17, 4.3.1.19). Catalysed by L-serine dehydratase: KPNIH27_16160, KPNIH27_20415; threonine dehydratase: KPNIH27_00655, KPNIH27_15975.
- L-Serine <=> O-Phospho-L-serine. O-Phospho-L-serine + H2O <=> L-Serine + Orthophosphate (R00582, EC 3.1.3.3). Catalysed by phosphoserine phosphatase: serB (KPNIH27_03445).
- O-Phospho-L-serine <=> 3-Phosphonooxypyruvate. O-Phospho-L-serine + 2-Oxoglutarate <=> 3-Phosphonooxypyruvate + L-Glutamate (R04173, EC 2.6.1.52). Catalysed by phosphoserine aminotransferase: KPNIH27_08570.
- L-Serine <=> L-Cysteine. L-Serine + Hydrogen sulfide <=> L-Cysteine + H2O (R00891, EC 4.2.1.22). Catalysed by cystathionine beta-synthase: KPNIH27_21645.
- L-Serine <=> L-Cystathionine. L-Serine + L-Homocysteine <=> L-Cystathionine + H2O (R01290, EC 4.2.1.22). Catalysed by cystathionine beta-synthase: KPNIH27_21645.
- L-Cystathionine <=> L-Cysteine. L-Cystathionine + H2O <=> L-Cysteine + Ammonia + 2-Oxobutanoate (R01001, EC 4.4.1.1). Catalysed by cystathionine gamma-lyase: KPNIH27_21650.
- L-Cystathionine <=> L-Homocysteine. L-Cystathionine + H2O <=> L-Homocysteine + Ammonia + Pyruvate (R01286, EC 4.4.1.13). Catalysed by cysteine-S-conjugate beta-lyase: KPNIH27_21740.
- L-Homocysteine <=> L-Methionine. 5-Methyltetrahydrofolate + L-Homocysteine <=> Tetrahydrofolate + L-Methionine (R00946, EC 2.1.1.13). Catalysed by 5-methyltetrahydrofolate--homocysteine methyltransferase: metH (KPNIH27_01310).
- 2-Oxo-5-methylthiopentanoic acid <=> Homomethionine. 2-Oxo-5-methylthiopentanoic acid + L-Amino acid <=> Homomethionine + 2-Oxo acid (R08622, EC 2.6.1.-). Catalysed by branched-chain amino acid aminotransferase: KPNIH27_00645.
- D-Glycerate <=> 2-Phospho-D-glycerate. D-Glycerate + ATP <=> 2-Phospho-D-glycerate + ADP (R08572, EC 2.7.1.165). Catalysed by glycerate 2-kinase: KPNIH27_12750, KPNIH27_20360, KPNIH27_22310.
- 2-Phospho-D-glycerate <=> Phosphoenolpyruvate. 2-Phospho-D-glycerate <=> Phosphoenolpyruvate + H2O (R00658, EC 4.2.1.11). Catalysed by enolase 1/2/3: eno (KPNIH27_20330).
- 2-Phospho-D-glycerate <=> 3-Phospho-D-glycerate (R01518, EC 5.4.2.11, 5.4.2.12). Catalysed by 2,3-bisphosphoglycerate-dependent phosphoglycerate mutase: gpmA (KPNIH27_07475); 2,3-bisphosphoglycerate-independent phosphoglycerate mutase: KPNIH27_24420; 2,3-bisphosphoglycerate-dependent phosphoglycerate mutase: KPNIH27_03480.
- Ammonia <=> L-Glutamine. L-Glutamine + H2O <=> L-Glutamate + Ammonia (R00256, EC 6.3.5.5). Catalysed by carbamoyl-phosphate synthase large subunit: carB; carbamoyl-phosphate synthase small subunit: KPNIH27_03660.
- L-Proline <=> (S)-1-Pyrroline-5-carboxylate. L-Proline + Quinone <=> (S)-1-Pyrroline-5-carboxylate + Hydroquinone (R01253, EC 1.5.5.2). Catalysed by RHH-type transcriptional regulator, proline utilization regulon repressor / proline dehydrogenase / delta 1-pyrroline-5-carboxylate dehydrogenase: putA (KPNIH27_09065).
- ATP + Glycerol <=> ADP + sn-Glycerol 3-phosphate (R00847, EC 2.7.1.30). Catalysed by glycerol kinase: KPNIH27_06630, glpK (KPNIH27_24745).
- Links Glycerol and Glycerone. Glycerol + NAD+ <=> Glycerone + NADH + H+ (R01034, EC 1.1.1.6). Catalysed by glycerol dehydrogenase: gldA (KPNIH27_00500), gldA (KPNIH27_22085), gldA (KPNIH27_28345).
- ATP + Glycerone <=> ADP + Glycerone phosphate (R01011, EC 2.7.1.29). Catalysed by glycerone kinase: KPNIH27_22110, KPNIH27_28410.
- Phosphatidate <=> CDP-diacylglycerol. CDP-diacylglycerol + H2O <=> CMP + Phosphatidate (R01797, EC 3.6.1.26). Catalysed by CDP-diacylglycerol pyrophosphatase: KPNIH27_24725.
- CDP-diacylglycerol <=> Phosphatidylserine. CDP-diacylglycerol + L-Serine <=> CMP + Phosphatidylserine (R01800, EC 2.7.8.8). Catalysed by CDP-diacylglycerol---serine O-phosphatidyltransferase: pssA (KPNIH27_19330).
- Phosphatidylserine <=> Phosphatidylethanolamine. Phosphatidylserine <=> Phosphatidylethanolamine + CO2 (R02055, EC 4.1.1.65). Catalysed by phosphatidylserine decarboxylase: psd (KPNIH27_02055).
- Phosphatidate <=> CDP-diacylglycerol. CTP + Phosphatidate <=> Diphosphate + CDP-diacylglycerol (R01799, EC 2.7.7.41). Catalysed by phosphatidate cytidylyltransferase: cdsA (KPNIH27_04415).
- Phosphatidate <=> 1-Acyl-sn-glycerol 3-phosphate. Phosphatidate + CoA <=> 1-Acyl-sn-glycerol 3-phosphate + Acyl-CoA (R02241, EC 2.3.1.51). Catalysed by 1-acyl-sn-glycerol-3-phosphate acyltransferase: KPNIH27_21780.
- 1,2-Diacyl-sn-glycerol <=> Phosphatidate. ATP + 1,2-Diacyl-sn-glycerol <=> ADP + Phosphatidate (R02240, EC 2.7.1.107). Catalysed by diacylglycerol kinase (ATP): KPNIH27_01430.
- Phosphatidylcholine <=> (9Z,12Z,15Z)-Octadecatrienoic acid. Phosphatidylcholine + H2O <=> 1-Acyl-sn-glycero-3-phosphocholine + (9Z,12Z,15Z)-Octadecatrienoic acid (R07859, EC 3.1.1.4). Catalysed by phospholipase A1/A2: KPNIH27_00885.
- Phosphatidylcholine <=> (9Z,12Z,15Z)-Octadecatrienoic acid. Phosphatidylcholine + H2O <=> 2-Acyl-sn-glycero-3-phosphocholine + (9Z,12Z,15Z)-Octadecatrienoic acid (R07860, EC 3.1.1.32). Catalysed by phospholipase A1/A2: KPNIH27_00885.
- ADP <=> ATP. ATP + NDP <=> ADP + Nucleoside triphosphate (R00331, EC 2.7.4.6). Catalysed by nucleoside-diphosphate kinase: KPNIH27_18750.
- N-Methylputrescine <=> 1-Methylpyrrolinium. N-Methylputrescine + Oxygen + H+ <=> 1-Methylpyrrolinium + Hydrogen peroxide + Ammonia (R04027, EC 1.4.3.21). Catalysed by primary-amine oxidase: tynA.
- sn-Glycerol 3-phosphate <=> Glycerone phosphate. sn-Glycerol 3-phosphate + FAD <=> Glycerone phosphate + FADH2 (R00848, EC 1.1.5.3). Catalysed by glycerol-3-phosphate dehydrogenase subunit C: glpC (KPNIH27_17755).
- sn-Glycerol 3-phosphate <=> 1-Acyl-sn-glycerol 3-phosphate. sn-Glycerol 3-phosphate + Acyl-CoA <=> 1-Acyl-sn-glycerol 3-phosphate + CoA (R00851, EC 2.3.1.15). Catalysed by glycerol-3-phosphate O-acyltransferase: KPNIH27_01425.
- sn-Glycerol 3-phosphate <=> 1-Acyl-sn-glycerol 3-phosphate. Acyl phosphate + sn-Glycerol 3-phosphate <=> 1-Acyl-sn-glycerol 3-phosphate + Orthophosphate (R12241, EC 2.3.1.275). Catalysed by acyl phosphate:glycerol-3-phosphate acyltransferase: KPNIH27_21920.
- D-Ribulose 5-phosphate <=> D-Xylulose 5-phosphate (R01529, EC 5.1.3.1). Catalysed by ribulose-phosphate 3-epimerase: KPNIH27_23385.
- 2-Polyprenyl-6-methoxyphenol <=> 2-Polyprenyl-6-methoxy-1,4-benzoquinone. 2-Polyprenyl-6-methoxyphenol + Oxygen <=> 2-Polyprenyl-6-methoxy-1,4-benzoquinone + H2O (R08773, EC 1.14.13.-). Catalysed by 2-octaprenyl-6-methoxyphenol hydroxylase: KPNIH27_21370.
- 2-Polyprenyl-6-methoxy-1,4-benzoquinone <=> 2-Polyprenyl-3-methyl-6-methoxy-1,4-benzoquinone. 2-Polyprenyl-6-methoxy-1,4-benzoquinone + S-Adenosyl-L-methionine <=> 2-Polyprenyl-3-methyl-6-methoxy-1,4-benzoquinone + S-Adenosyl-L-homocysteine (R08774). Catalysed by demethylmenaquinone methyltransferase / 2-methoxy-6-polyprenyl-1,4-benzoquinol methylase: ubiE.
- 2-Polyprenyl-3-methyl-6-methoxy-1,4-benzoquinone <=> 2-Polyprenyl-3-methyl-5-hydroxy-6-methoxy-1,4-benzoquinone. 2-Polyprenyl-3-methyl-6-methoxy-1,4-benzoquinone + Reduced acceptor + Oxygen <=> 2-Polyprenyl-3-methyl-5-hydroxy-6-methoxy-1,4-benzoquinone + Acceptor + H2O (R08775, EC 1.14.13.-). Catalysed by 3-demethoxyubiquinol 3-hydroxylase: ubiF.
- D-Fructose 6-phosphate <=> D-Fructose 1,6-bisphosphate. ATP + D-Fructose 6-phosphate <=> ADP + D-Fructose 1,6-bisphosphate (R00756, EC 2.7.1.11). Catalysed by 6-phosphofructokinase 1: KPNIH27_00255, KPNIH27_00410; 6-phosphofructokinase 2: KPNIH27_15180.
- D-Fructose 1,6-bisphosphate <=> Glycerone phosphate + D-Glyceraldehyde 3-phosphate (R01068, EC 4.1.2.13). Catalysed by fructose-bisphosphate aldolase, class II: KPNIH27_00270, KPNIH27_05315, KPNIH27_21425; fructose-bisphosphate aldolase, class I: KPNIH27_17240.
- D-Glyceraldehyde 3-phosphate <=> Glycerone phosphate (R01015, EC 5.3.1.1). Catalysed by triosephosphate isomerase (TIM): KPNIH27_24715.
- D-Glyceraldehyde 3-phosphate <=> 3-Phospho-D-glyceroyl phosphate. D-Glyceraldehyde 3-phosphate + Orthophosphate + NAD+ <=> 3-Phospho-D-glyceroyl phosphate + NADH + H+ (R01061, EC 1.2.1.12). Catalysed by glyceraldehyde 3-phosphate dehydrogenase (phosphorylating): KPNIH27_10185, KPNIH27_11720.
- D-Glyceraldehyde 3-phosphate + D-Fructose 6-phosphate <=> D-Erythrose 4-phosphate + D-Xylulose 5-phosphate. D-Fructose 6-phosphate + D-Glyceraldehyde 3-phosphate <=> D-Erythrose 4-phosphate + D-Xylulose 5-phosphate (R01067, EC 2.2.1.1). Catalysed by transketolase: KPNIH27_09495.
- D-Glyceraldehyde 3-phosphate + Sedoheptulose 7-phosphate <=> D-Xylulose 5-phosphate + D-Ribose 5-phosphate. Sedoheptulose 7-phosphate + D-Glyceraldehyde 3-phosphate <=> D-Ribose 5-phosphate + D-Xylulose 5-phosphate (R01641, EC 2.2.1.1). Catalysed by transketolase: KPNIH27_09495.
- D-Ribose 5-phosphate <=> 5-Phospho-alpha-D-ribose 1-diphosphate. ATP + D-Ribose 5-phosphate <=> AMP + 5-Phospho-alpha-D-ribose 1-diphosphate (R01049, EC 2.7.6.1). Catalysed by ribose-phosphate pyrophosphokinase: KPNIH27_15455.
- D-Ribose 5-phosphate <=> D-Ribulose 5-phosphate (R01056, EC 5.3.1.6). Catalysed by ribose 5-phosphate isomerase B: KPNIH27_09485.
- D-Glyceraldehyde 3-phosphate + Sedoheptulose 7-phosphate <=> D-Erythrose 4-phosphate + D-Fructose 6-phosphate. Sedoheptulose 7-phosphate + D-Glyceraldehyde 3-phosphate <=> D-Erythrose 4-phosphate + D-Fructose 6-phosphate (R08575, EC 2.2.1.2). Catalysed by transaldolase: KPNIH27_03550.
- D-Fructose 6-phosphate <=> D-Fructose 1,6-bisphosphate. D-Fructose 1,6-bisphosphate + H2O <=> D-Fructose 6-phosphate + Orthophosphate (R00762, EC 3.1.3.11). Catalysed by fructose-1,6-bisphosphatase II: KPNIH27_24695; fructose-1,6-bisphosphatase I: KPNIH27_02395.
- L-2-Aminoadipate <=> 2-Oxoadipate. L-2-Aminoadipate + 2-Oxoglutarate <=> 2-Oxoadipate + L-Glutamate (R01939, EC 2.6.1.39). Catalysed by 2-aminoadipate transaminase: KPNIH27_21680.
- 2-Oxoadipate <=> Glutaryl-CoA. 2-Oxoadipate + CoA + NAD+ <=> Glutaryl-CoA + CO2 + NADH + H+ (R01933, EC 1.2.1.-). Catalysed by dihydrolipoyl dehydrogenase: KPNIH27_04065, KPNIH27_04800; 2-oxoglutarate dehydrogenase E2 component (dihydrolipoamide succinyltransferase): KPNIH27_07340.
- Indole <=> L-Tryptophan. L-Serine + Indole <=> L-Tryptophan + H2O (R00674, EC 4.2.1.20). Catalysed by tryptophan synthase alpha chain: KPNIH27_10480; tryptophan synthase beta chain: KPNIH27_10485.
- Agmatine <=> Putrescine. Agmatine + H2O <=> Putrescine + Urea (R01157, EC 3.5.3.11). Catalysed by agmatinase: KPNIH27_21455.
- Prephenate <=> 3-(4-Hydroxyphenyl)pyruvate. Prephenate + NAD+ <=> 3-(4-Hydroxyphenyl)pyruvate + CO2 + NADH + H+ (R01728, EC 1.3.1.12). Catalysed by chorismate mutase / prephenate dehydrogenase: tyrA.
- Isocitrate <=> Oxalosuccinate. Isocitrate + NADP+ <=> Oxalosuccinate + NADPH + H+ (R01899, EC 1.1.1.42). Catalysed by isocitrate dehydrogenase: KPNIH27_09585.
- Oxalosuccinate <=> 2-Oxoglutarate. Oxalosuccinate <=> 2-Oxoglutarate + CO2 (R00268, EC 1.1.1.42). Catalysed by isocitrate dehydrogenase: KPNIH27_09585.
- (S)-Malate <=> Oxaloacetate. (S)-Malate + Quinone <=> Oxaloacetate + Hydroquinone (R00361, EC 1.1.5.4). Catalysed by malate dehydrogenase (quinone): KPNIH27_11980, KPNIH27_17655.
- (S)-Malate <=> Fumarate. (S)-Malate <=> Fumarate + H2O (R01082, EC 4.2.1.2). Catalysed by fumarate hydratase D: KPNIH27_14915; fumarate hydratase, class I: KPNIH27_11790, KPNIH27_11940; fumarate hydratase, class II: fumC (KPNIH27_11795).
- D-Glucose 1-phosphate <=> alpha-D-Glucose 6-phosphate (R00959, EC 5.4.2.2). Catalysed by phosphoglucomutase: KPNIH27_07215.
- alpha-D-Glucose 6-phosphate <=> beta-D-Glucose 6-phosphate (R02739, EC 5.3.1.9). Catalysed by glucose-6-phosphate isomerase: pgi (KPNIH27_01345).
- beta-D-Glucose 6-phosphate <=> D-Glucono-1,5-lactone 6-phosphate. beta-D-Glucose 6-phosphate + NADP+ <=> D-Glucono-1,5-lactone 6-phosphate + NADPH + H+ (R02736, EC 1.1.1.363, 1.1.1.49). Catalysed by glucose-6-phosphate 1-dehydrogenase: KPNIH27_16350.
- D-Glucono-1,5-lactone 6-phosphate <=> 6-Phospho-D-gluconate. D-Glucono-1,5-lactone 6-phosphate + H2O <=> 6-Phospho-D-gluconate (R02035, EC 3.1.1.31). Catalysed by 6-phosphogluconolactonase: KPNIH27_02470, KPNIH27_07540.
- 6-Phospho-D-gluconate <=> D-Ribulose 5-phosphate. 6-Phospho-D-gluconate + NADP+ <=> D-Ribulose 5-phosphate + CO2 + NADPH + H+ (R01528, EC 1.1.1.44). Catalysed by 6-phosphogluconate dehydrogenase: KPNIH27_17010.
- 6-Phospho-D-gluconate <=> D-Ribulose 5-phosphate. 6-Phospho-D-gluconate + NAD+ <=> D-Ribulose 5-phosphate + CO2 + NADH + H+ (R10221, EC 1.1.1.343). Catalysed by 6-phosphogluconate dehydrogenase: KPNIH27_17010.
- beta-D-Glucose 6-phosphate <=> D-Glucono-1,5-lactone 6-phosphate. beta-D-Glucose 6-phosphate + NAD+ <=> D-Glucono-1,5-lactone 6-phosphate + NADH + H+ (R10907, EC 1.1.1.363). Catalysed by glucose-6-phosphate 1-dehydrogenase: KPNIH27_16350.
- alpha-D-Glucose 6-phosphate <=> beta-D-Fructose 6-phosphate (R02740, EC 5.3.1.9). Catalysed by glucose-6-phosphate isomerase: pgi.
- alpha-D-Glucose 6-phosphate <=> D-Fructose 6-phosphate (R13199, EC 5.3.1.9). Catalysed by glucose-6-phosphate isomerase: pgi.
- D-Glucose 1-phosphate <=> D-Glucose 6-phosphate (R08639, EC 5.4.2.2). Catalysed by phosphoglucomutase: KPNIH27_07215.
- D-Glucose 6-phosphate <=> D-Glucose. ATP + D-Glucose <=> ADP + D-Glucose 6-phosphate (R00299, EC 2.7.1.2). Catalysed by glucokinase: glk (KPNIH27_18200).
- D-Glucono-1,5-lactone <=> D-Gluconic acid. D-Glucono-1,5-lactone + H2O <=> D-Gluconic acid (R01519, EC 3.1.1.17). Catalysed by gluconolactonase: KPNIH27_24555.
- D-Gluconic acid <=> 6-Phospho-D-gluconate. ATP + D-Gluconic acid <=> ADP + 6-Phospho-D-gluconate (R01737, EC 2.7.1.12). Catalysed by gluconokinase: gntK (KPNIH27_23615).
- D-Glucose 6-phosphate <=> D-Fructose 6-phosphate (R00771, EC 5.3.1.9). Catalysed by glucose-6-phosphate isomerase: pgi.
- Starch <=> D-Glucose 1-phosphate. Starch + Orthophosphate <=> Amylose + D-Glucose 1-phosphate (R02111, EC 2.4.1.1). Catalysed by glycogen phosphorylase: KPNIH27_23540, KPNIH27_23580; 4-alpha-glucanotransferase: malQ (KPNIH27_23535); pullulanase: KPNIH27_04275.
- Starch <=> Maltose + Dextrin. Starch <=> Dextrin + Maltose (R02112, EC 3.2.1.1). Catalysed by alpha-amylase: malS (KPNIH27_24305); maltose alpha-D-glucosyltransferase / alpha-amylase: KPNIH27_13410.
- Maltodextrin <=> Maltose. Maltodextrin + H2O <=> Maltose (R11262, EC 3.2.1.1). Catalysed by alpha-amylase: malS; maltose alpha-D-glucosyltransferase / alpha-amylase: KPNIH27_13410.
- alpha,alpha-Trehalose <=> D-Glucose. alpha,alpha-Trehalose + H2O <=> 2 D-Glucose (R00010, EC 3.2.1.28). Catalysed by alpha,alpha-trehalase: treA (KPNIH27_16020), treF (KPNIH27_23965).
- Succinate <=> Succinyl-CoA. ATP + Succinate + CoA <=> ADP + Orthophosphate + Succinyl-CoA (R00405, EC 6.2.1.5). Catalysed by succinyl-CoA synthetase alpha subunit: KPNIH27_07350; succinyl-CoA synthetase beta subunit: sucC (KPNIH27_07345).
- Succinate <=> Fumarate. Quinone + Succinate <=> Hydroquinone + Fumarate (R02164, EC 1.3.5.1). Catalysed by succinate dehydrogenase flavoprotein subunit: sdhA (KPNIH27_07325); succinate dehydrogenase iron-sulfur subunit: sdhB (KPNIH27_07330); succinate dehydrogenase cytochrome b subunit: sdhC (KPNIH27_07315); succinate dehydrogenase membrane anchor subunit: sdhD (KPNIH27_07320); succinate dehydrogenase flavoprotein subunit: KPNIH27_02035; succinate dehydrogenase iron-sulfur subunit: KPNIH27_02030; succinate dehydrogenase subunit C: KPNIH27_02025; succinate dehydrogenase subunit D: KPNIH27_02020.
- L-Threonine <=> Glycine. L-Threonine <=> Glycine + Acetaldehyde (R00751, EC 4.1.2.48). Catalysed by threonine aldolase: KPNIH27_08410.
- L-Threonine <=> 2-Oxobutanoate. L-Threonine <=> 2-Oxobutanoate + Ammonia (R00996, EC 4.3.1.19). Catalysed by threonine dehydratase: KPNIH27_00655, KPNIH27_15975.
- Aminofructose 6-phosphate <=> Iminoerythrose 4-phosphate. Aminofructose 6-phosphate + D-Ribose 5-phosphate <=> Iminoerythrose 4-phosphate + Sedoheptulose 7-phosphate (R06590, EC 2.2.1.1). Catalysed by transketolase: KPNIH27_09495.
- Cadaverine <=> 5-Aminopentanal. Cadaverine + H2O + Oxygen <=> 5-Aminopentanal + Ammonia + Hydrogen peroxide (R06740, EC 1.4.3.21). Catalysed by primary-amine oxidase: tynA.
- AMP <=> ADP. ATP + AMP <=> 2 ADP (R00127, EC 2.7.4.3). Catalysed by adenylate kinase: adk (KPNIH27_05870).
- IMP <=> 1-(5'-Phosphoribosyl)-5-formamido-4-imidazolecarboxamide. IMP + H2O <=> 1-(5'-Phosphoribosyl)-5-formamido-4-imidazolecarboxamide (R01127, EC 3.5.4.10). Catalysed by phosphoribosylaminoimidazolecarboxamide formyltransferase / IMP cyclohydrolase: purH (KPNIH27_01250).
- IMP <=> Xanthosine 5'-phosphate. IMP + NAD+ + H2O <=> Xanthosine 5'-phosphate + NADH + H+ (R01130, EC 1.1.1.205). Catalysed by IMP dehydrogenase: KPNIH27_18695.
- Xanthosine 5'-phosphate <=> Xanthosine. Xanthosine 5'-phosphate + H2O <=> Xanthosine + Orthophosphate (R02719, EC 3.1.3.5). Catalysed by 5'-nucleotidase: KPNIH27_07145; 5'/3'-nucleotidase: surE (KPNIH27_20195); 5'-nucleotidase / UDP-sugar diphosphatase: ushA (KPNIH27_05900).
- Xanthosine <=> Xanthine. Xanthosine + Orthophosphate <=> Xanthine + alpha-D-Ribose 1-phosphate (R02297, EC 2.4.2.1). Catalysed by purine-nucleoside phosphorylase: deoD (KPNIH27_03430); purine/pyrimidine-nucleoside phosphorylase: KPNIH27_05240.
- Sulfate <=> Adenylyl sulfate. ATP + Sulfate <=> Diphosphate + Adenylyl sulfate (R00529, EC 2.7.7.4). Catalysed by sulfate adenylyltransferase subunit 1: cysN (KPNIH27_20230).
- L-Asparagine <=> L-Aspartate. ATP + L-Aspartate + L-Glutamine + H2O <=> AMP + Diphosphate + L-Asparagine + L-Glutamate (R00578, EC 6.3.5.4). Catalysed by asparagine synthase (glutamine-hydrolysing): asnB (KPNIH27_07140).
- N-Acetylornithine <=> L-Ornithine. N-Acetylornithine + H2O <=> Acetate + L-Ornithine (R00669, EC 3.5.1.16). Catalysed by acetylornithine deacetylase: KPNIH27_00525.
- (S)-Lactate <=> Pyruvate. (S)-Lactate + NAD+ <=> Pyruvate + NADH + H+ (R00703, EC 1.1.1.27). Catalysed by L-lactate dehydrogenase: ldh (KPNIH27_12445).
- Ethanol <=> Acetaldehyde. Ethanol + NADP+ <=> Acetaldehyde + NADPH + H+ (R00746, EC 1.1.1.2). Catalysed by alcohol/geraniol dehydrogenase (NADP+): KPNIH27_02690; alcohol dehydrogenase (NADP+): KPNIH27_24825.
- Ethanol <=> Acetaldehyde. Ethanol + NAD+ <=> Acetaldehyde + NADH + H+ (R00754, EC 1.1.1.1). Catalysed by alcohol dehydrogenase: KPNIH27_00325; S-(hydroxymethyl)glutathione dehydrogenase / alcohol dehydrogenase: KPNIH27_14020; alcohol dehydrogenase: KPNIH27_18450; acetaldehyde dehydrogenase / alcohol dehydrogenase: KPNIH27_15260; alcohol dehydrogenase, propanol-preferring: adhP (KPNIH27_13490).
- L-Leucine <=> 4-Methyl-2-oxopentanoate. L-Leucine + 2-Oxoglutarate <=> 4-Methyl-2-oxopentanoate + L-Glutamate (R01090, EC 2.6.1.42). Catalysed by branched-chain amino acid aminotransferase: KPNIH27_00645.
- Phenyllactate <=> Phenylpyruvate. Phenyllactate + NAD+ <=> Phenylpyruvate + NADH + H+ (R01370, EC 1.1.1.237). Catalysed by hydroxycarboxylate dehydrogenase B: KPNIH27_14700.
- Phenyllactate <=> Phenylpyruvate. Phenyllactate + NADP+ <=> Phenylpyruvate + NADPH + H+ (R01371, EC 1.1.1.237). Catalysed by hydroxycarboxylate dehydrogenase B: KPNIH27_14700.
- alpha-D-Glucose <=> beta-D-Glucose (R01602, EC 5.1.3.3). Catalysed by aldose 1-epimerase: galM (KPNIH27_07480).
- beta-D-Glucose <=> beta-D-Glucose 6-phosphate. ATP + beta-D-Glucose <=> ADP + beta-D-Glucose 6-phosphate (R01600, EC 2.7.1.2). Catalysed by glucokinase: glk.
- Apo-[acyl-carrier protein] <=> Acyl-carrier protein. CoA + Apo-[acyl-carrier protein] <=> Adenosine 3',5'-bisphosphate + Acyl-carrier protein (R01625, EC 2.7.8.7). Catalysed by holo-[acyl-carrier protein] synthase: acpS (KPNIH27_19230).
- alpha-D-Glucose <=> alpha-D-Glucose 6-phosphate. ATP + alpha-D-Glucose <=> ADP + alpha-D-Glucose 6-phosphate (R01786, EC 2.7.1.2). Catalysed by glucokinase: glk.
- (S)-3-Hydroxybutanoyl-CoA <=> Acetoacetyl-CoA. (S)-3-Hydroxybutanoyl-CoA + NAD+ <=> Acetoacetyl-CoA + NADH + H+ (R01975, EC 1.1.1.35). Catalysed by 3-hydroxyacyl-CoA dehydrogenase / enoyl-CoA hydratase / 3-hydroxybutyryl-CoA epimerase: fadJ (KPNIH27_18120); 3-hydroxyacyl-CoA dehydrogenase / enoyl-CoA hydratase / 3-hydroxybutyryl-CoA epimerase / enoyl-CoA isomerase: fadB (KPNIH27_01015).
- N-Acetylornithine <=> N-Acetyl-L-glutamate 5-semialdehyde. N-Acetylornithine + 2-Oxoglutarate <=> N-Acetyl-L-glutamate 5-semialdehyde + L-Glutamate (R02283, EC 2.6.1.11). Catalysed by acetylornithine/N-succinyldiaminopimelate aminotransferase: argD (KPNIH27_23325).
- Prunasin <=> Mandelonitrile. Prunasin + H2O <=> Mandelonitrile + D-Glucose (R02558, EC 3.2.1.21). Catalysed by beta-glucosidase: KPNIH27_17360.
- (R,R)-Butane-2,3-diol <=> (R)-Acetoin. (R,R)-Butane-2,3-diol + NAD+ <=> (R)-Acetoin + NADH + H+ (R02946, EC 1.1.1.4). Catalysed by meso-butanediol dehydrogenase / (S,S)-butanediol dehydrogenase / diacetyl reductase: KPNIH27_06605, KPNIH27_14560, KPNIH27_29425.
- Prunasin <=> Amygdalin. Prunasin + D-Glucose <=> Amygdalin + H2O (R02985, EC 3.2.1.21). Catalysed by beta-glucosidase: KPNIH27_17360.
- (S)-3-Hydroxybutanoyl-CoA <=> Crotonoyl-CoA. (S)-3-Hydroxybutanoyl-CoA <=> Crotonoyl-CoA + H2O (R03026, EC 4.2.1.17). Catalysed by enoyl-CoA hydratase: KPNIH27_11575; 3-hydroxyacyl-CoA dehydrogenase / enoyl-CoA hydratase / 3-hydroxybutyryl-CoA epimerase: fadJ; 3-hydroxyacyl-CoA dehydrogenase / enoyl-CoA hydratase / 3-hydroxybutyryl-CoA epimerase / enoyl-CoA isomerase: fadB.
- (R)-3-(4-Hydroxyphenyl)lactate <=> 3-(4-Hydroxyphenyl)pyruvate. (R)-3-(4-Hydroxyphenyl)lactate + NAD+ <=> 3-(4-Hydroxyphenyl)pyruvate + NADH + H+ (R03337, EC 1.1.1.237). Catalysed by hydroxycarboxylate dehydrogenase B: KPNIH27_14700.
- (R)-3-(4-Hydroxyphenyl)lactate <=> 3-(4-Hydroxyphenyl)pyruvate. (R)-3-(4-Hydroxyphenyl)lactate + NADP+ <=> 3-(4-Hydroxyphenyl)pyruvate + NADPH + H+ (R03339, EC 1.1.1.237). Catalysed by hydroxycarboxylate dehydrogenase B: KPNIH27_14700.
- (S,S)-Butane-2,3-diol <=> (S)-Acetoin. (S,S)-Butane-2,3-diol + NAD+ <=> (S)-Acetoin + NADH + H+ (R03707, EC 1.1.1.76). Catalysed by meso-butanediol dehydrogenase / (S,S)-butanediol dehydrogenase / diacetyl reductase: KPNIH27_06605, KPNIH27_14560, KPNIH27_29425.
- 5'-Phosphoribosylglycinamide <=> 5'-Phosphoribosyl-N-formylglycinamide. 10-Formyltetrahydrofolate + 5'-Phosphoribosylglycinamide <=> Tetrahydrofolate + 5'-Phosphoribosyl-N-formylglycinamide (R04325, EC 2.1.2.2). Catalysed by phosphoribosylglycinamide formyltransferase 1: purN (KPNIH27_18640).
- 2-(Formamido)-N1-(5'-phosphoribosyl)acetamidine <=> Aminoimidazole ribotide. ATP + 2-(Formamido)-N1-(5'-phosphoribosyl)acetamidine <=> ADP + Orthophosphate + Aminoimidazole ribotide (R04208, EC 6.3.3.1). Catalysed by phosphoribosylformylglycinamidine cyclo-ligase: KPNIH27_18635.
- 5-Carboxyamino-1-(5-phospho-D-ribosyl)imidazole <=> 1-(5-Phospho-D-ribosyl)-5-amino-4-imidazolecarboxylate (R07405, EC 5.4.99.18). Catalysed by 5-(carboxyamino)imidazole ribonucleotide mutase: purE (KPNIH27_05985).
- 1-(5'-Phosphoribosyl)-5-amino-4-imidazolecarboxamide <=> 1-(5'-Phosphoribosyl)-5-formamido-4-imidazolecarboxamide. 10-Formyltetrahydrofolate + 1-(5'-Phosphoribosyl)-5-amino-4-imidazolecarboxamide <=> Tetrahydrofolate + 1-(5'-Phosphoribosyl)-5-formamido-4-imidazolecarboxamide (R04560, EC 2.1.2.3). Catalysed by phosphoribosylaminoimidazolecarboxamide formyltransferase / IMP cyclohydrolase: purH.
- (2S,3S)-3-Hydroxy-2-methylbutanoyl-CoA <=> 2-Methylacetoacetyl-CoA. (2S,3S)-3-Hydroxy-2-methylbutanoyl-CoA + NAD+ <=> 2-Methylacetoacetyl-CoA + NADH + H+ (R04203, EC 1.1.1.35). Catalysed by 3-hydroxyacyl-CoA dehydrogenase / enoyl-CoA hydratase / 3-hydroxybutyryl-CoA epimerase: fadJ; 3-hydroxyacyl-CoA dehydrogenase / enoyl-CoA hydratase / 3-hydroxybutyryl-CoA epimerase / enoyl-CoA isomerase: fadB.
- (2S,3S)-3-Hydroxy-2-methylbutanoyl-CoA <=> 2-Methylbut-2-enoyl-CoA. (2S,3S)-3-Hydroxy-2-methylbutanoyl-CoA <=> 2-Methylbut-2-enoyl-CoA + H2O (R04204, EC 4.2.1.17). Catalysed by enoyl-CoA hydratase: KPNIH27_11575; 3-hydroxyacyl-CoA dehydrogenase / enoyl-CoA hydratase / 3-hydroxybutyryl-CoA epimerase: fadJ; 3-hydroxyacyl-CoA dehydrogenase / enoyl-CoA hydratase / 3-hydroxybutyryl-CoA epimerase / enoyl-CoA isomerase: fadB.
- 2-Octaprenyl-6-methoxy-1,4-benzoquinone <=> 2-Octaprenyl-3-methyl-6-methoxy-1,4-benzoquinone. 2-Octaprenyl-6-methoxy-1,4-benzoquinone + S-Adenosyl-L-methionine <=> 2-Octaprenyl-3-methyl-6-methoxy-1,4-benzoquinone + S-Adenosyl-L-homocysteine (R04990). Catalysed by demethylmenaquinone methyltransferase / 2-methoxy-6-polyprenyl-1,4-benzoquinol methylase: ubiE.
- Ethanol <=> Acetaldehyde. Ethanol + Ubiquinone <=> Acetaldehyde + Ubiquinol (R09479, EC 1.1.5.5). Catalysed by alcohol dehydrogenase (quinone), cytochrome c subunit: KPNIH27_14665.
- meso-2,3-Butanediol <=> (R)-Acetoin. meso-2,3-Butanediol + NAD+ <=> (R)-Acetoin + NADH + H+ (R10505, EC 1.1.1.-). Catalysed by meso-butanediol dehydrogenase / (S,S)-butanediol dehydrogenase / diacetyl reductase: KPNIH27_06605, KPNIH27_14560, KPNIH27_29425.
- Links Sinigrin and Sinigrin-6-phosphate. Sinigrin + Protein N(pi)-phospho-L-histidine <=> Sinigrin-6-phosphate + Protein histidine (R13791, EC 2.7.1.-). Catalysed by beta-glucoside PTS system EIICBA component: KPNIH27_17400.
- UDP-glucose <=> D-Glucose 1-phosphate. UTP + D-Glucose 1-phosphate <=> Diphosphate + UDP-glucose (R00289, EC 2.7.7.9). Catalysed by UTP--glucose-1-phosphate uridylyltransferase: KPNIH27_15275, KPNIH27_17070.
- D-Fructose <=> D-Fructose 6-phosphate. ATP + D-Fructose <=> ADP + D-Fructose 6-phosphate (R00760, EC 2.7.1.4). Catalysed by fructokinase: KPNIH27_05250, KPNIH27_06185, KPNIH27_20035.
- Sucrose <=> D-Fructose. Sucrose + H2O <=> D-Fructose + D-Glucose (R00801, EC 3.2.1.20). Catalysed by alpha-glucosidase: KPNIH27_05285, KPNIH27_07950.
- alpha,alpha'-Trehalose 6-phosphate <=> alpha,alpha-Trehalose. alpha,alpha'-Trehalose 6-phosphate + H2O <=> alpha,alpha-Trehalose + Orthophosphate (R02778, EC 3.1.3.12). Catalysed by trehalose 6-phosphate phosphatase: KPNIH27_16480.
- Enzyme N6-(dihydrolipoyl)lysine + NAD+ <=> Enzyme N6-(lipoyl)lysine + NADH + H+ (R07618, EC 1.8.1.4). Catalysed by dihydrolipoyl dehydrogenase: KPNIH27_04065, KPNIH27_04800.
- Sinigrin-6-phosphate + H2O <=> Allyl isothiocyanate + Sulfate + D-Glucose 6-phosphate (R13792, EC 3.2.1.86). Catalysed by 6-phospho-beta-glucosidase: KPNIH27_07925, KPNIH27_19915, KPNIH27_21315.

Other genes on the map:
- glpE (KPNIH27_23560): thiosulfate sulfurtransferase [K02439; EC 2.8.1.1]
- KPNIH27_09290: phosphate acyltransferase [K03621; EC 2.3.1.274]

Modules complete in this genome:
- Valine/isoleucine biosynthesis, pyruvate => valine / 2-oxobutanoate => isoleucine (M00019)
- Cysteine biosynthesis, serine => cysteine (M00021)
- Shikimate pathway, phosphoenolpyruvate + erythrose-4P => chorismate (M00022)
- Tryptophan biosynthesis, chorismate => tryptophan (M00023)
- Phenylalanine biosynthesis, chorismate => phenylpyruvate => phenylalanine (M00024)
- Riboflavin biosynthesis, plants and bacteria, GTP => riboflavin/FMN/FAD (M00125)
- Histidine biosynthesis, PRPP => histidine (M00026)
- Glyoxylate cycle (M00012)
- Menaquinone biosynthesis, chorismate (+ polyprenyl-PP) => menaquinol (M00116)
- Ubiquinone biosynthesis, prokaryotes, chorismate (+ polyprenyl-PP) => ubiquinol (M00117)
- Pantothenate biosynthesis, valine/L-aspartate => pantothenate (M00119)
- Threonine biosynthesis, aspartate => homoserine => threonine (M00018)
- Heme biosynthesis, plants and bacteria, glutamate => heme (M00121)
- C5 isoprenoid biosynthesis, non-mevalonate pathway (M00096)
- Leucine biosynthesis, 2-oxoisovalerate => 2-oxoisocaproate (M00432)
